seed.pwy646 in an organism or community that the file does not name
Subsystem of Bacillota_E_sp_3 (MetabioinfomicsLab/Sanguineti_2025_code), a genome-scale metabolic model of an organism or community that the file does not name. It holds 3 reactions and 1 gene.

- H2O + UDP-N-acetylglucosamine → UDP + N-Acetyl-D-mannosamine in the cytosol. UDP-N-acetyl-D-glucosamine 2-epimerase (EC 5.1.3.14), encoded by mca_mca_bin_173119_contig_42142_2_1006. KEGG R00414; MetaNetX MNXR105025.
- UDP-N-acetylglucosamine ⇌ UDP-N-acetyl-D-mannosamine in the cytosol. UDP-N-acetyl-D-glucosamine 2-epimerase (EC 5.1.3.14), encoded by mca_mca_bin_173119_contig_42142_2_1006. MetaNetX MNXR105024.
- H2O + UDP-N-acetyl-D-mannosamine → UDP + N-Acetyl-D-mannosamine in the cytosol. N-acetyl-D-mannosamine N-acetylmannosaminohydrolase (EC 5.1.3.14), encoded by mca_mca_bin_173119_contig_42142_2_1006. MetaNetX MNXR107680.